Lipopolysaccharide biosynthesis in an organism or community that the file does not name
Subsystem of 2015_04_02_model (marichards/methanococcus), a genome-scale metabolic model of an organism or community that the file does not name. It holds 18 reactions and 4 genes.
The model file names no subsystems; reactions are grouped by the subsystem or pathway that their identifiers have in BiGG, VMH, KEGG or MetaCyc, so a group may be only a fragment of its pathway.

- H2O + Phosphoenolpyruvate + D-Arabinose5-phosphate => H + Phosphate + 3-Deoxy-D-manno-octulosonate8-phosphate in the cytosol. 2-Dehydro-3-deoxy-D-octonate-8-phosphate (EC 2.5.1.55, 4.1.2.16), no gene assigned.
- H2O + 3-Deoxy-D-manno-octulosonate8-phosphate => H + Phosphate + KDO in the cytosol. 3-Deoxy-D-manno-octulosonate-8-phosphate 8-phosphohydrolase (EC 3.1.3.45), no gene assigned.
- CTP + KDO => PPi + CMP-KDO in the cytosol. CTP:3-deoxy-D-manno-octulosonate cytidylyltransferase (EC 2.7.7.38), no gene assigned.
- Lipid_IVA + CMP-KDO => CMP + KDO-lipid_IVA in the cytosol. 3-deoxy-D-manno-octulosonic acid transferase (EC 2.-.-.-), no gene assigned.
- KDO-lipid_IVA + CMP-KDO => CMP + kdo2-lipid_iva in the cytosol. 3-deoxy-D-manno-octulosonic acid transferase (EC 2.-.-.-), no gene assigned.
- Dodecanoyl-ACP + kdo2-lipid_iva => ACP + Lauroyl-KDO2-lipid_IVA in the cytosol. Endotoxin Synthesis (lauroyl transferase) (EC 2.3.1.-), no gene assigned.
- Lauroyl-KDO2-lipid_IVA + Myristoyl-ACP => ACP + kdo2-lipid_a in the cytosol. Endotoxin Synthesis (myristoyl transferase) (EC 2.3.1.-), no gene assigned.
- UDP-N-acetylglucosamine + HMA => ACP + UDP-3-O-beta-hydroxymyristoyl-N-acetylglucosamine in the cytosol. (R)-3-Hydroxytetradecanoly-[acyl-carrier-protein]:UDP-N-acetyl- (EC 2.3.1.129), encoded by mmp0350.
- H2O + UDP-3-O-beta-hydroxymyristoyl-N-acetylglucosamine => Acetate + UDP-3-O-beta-hydroxymyristoyl-D-glucosamine in the cytosol. UDP-3-O-acetylglucosamine deacetylase (EC 3.5.1.-), no gene assigned.
- HMA + UDP-3-O-beta-hydroxymyristoyl-D-glucosamine => H + ACP + UDP-2_3-bis3-hydroxytetradecanoylglucosamine in the cytosol. UDP-3-O-(3-hydroxymyristoyl)glucosamine acyltransferase (EC 2.3.1.-), no gene assigned.
- H2O + UDP-2_3-bis3-hydroxytetradecanoylglucosamine => UMP + Lipid_X in the cytosol. UDP-2,3-bis(3-hydroxytetradecanoyl)glucosamine diphosphatase (EC 3.6.1.-), no gene assigned.
- Lipid_X + UDP-2_3-bis3-hydroxytetradecanoylglucosamine => UDP + Lipid_A_disaccharide in the cytosol. UDP-2,3-bis(3-hydroxytetradecanoyl)-beta-D-glucosamine:2,3-bis-(3- (EC 2.4.1.182), no gene assigned.
- ATP + Lipid_A_disaccharide => ADP + Lipid_IVA in the cytosol. ATP:2,3,2',3'-tetrakis(3-hydroxytetradecanoyl)-D-glucosaminyl-beta- (EC 2.7.1.130), no gene assigned.
- Sedoheptulose7-phosphate => D-Glycero-D-manno-heptose7-phosphate in the cytosol. sedoheptulose 7-phosphate isomerase (EC 5.-.-.-), no gene assigned.
- ATP + D-Glycero-D-manno-heptose7-phosphate => ADP + D-Glycero-D-manno-heptose1-7-bisphosphate in the cytosol. D-glycero-D-manno-heptose 7-phosphate kinase (EC 2.7.-.-, 2.7.1.-), no gene assigned.
- H2O + D-Glycero-D-manno-heptose1-7-bisphosphate => H + Phosphate + D-Glycero-D-manno-heptose1-phosphate in the cytosol. D-glycero-D-manno-heptose 1,7-bisphosphate phosphatase (EC 3.1.-.-), encoded by mmp0359 and mmp1170 and mmp0590.
- ATP + D-Glycero-D-manno-heptose1-phosphate => PPi + ADP-D-glycero-D-manno-heptose in the cytosol. D-glycero-D-manno-hepose 1-phosphate adenyltransferase (EC 2.7.-.-, 2.7.7.-), no gene assigned.
- ADP-D-glycero-D-manno-heptose => ADP-L-glycero-D-manno-heptose in the cytosol. ADP-D-glycero-D-manno-heptose 6-epimerase (EC 5.1.3.20), no gene assigned.